1852370.3 (emmamglass/ProbioticsAndWomensHealth): Reactions with no subsystem
Organism: Prevotellamassilia timonensis
101 reactions and 95 genes.
The model names genes by KEGG entries, such as bcae:A4V03_06630. These are probably homologs, not this organism's own genes.

- Adenosine 3-5-bisphosphate + H2O -> AMP + Phosphate in the cytosol. 3'(2'),5'-BISPHOSPHATE-NUCLEOTIDASE-RXN (EC 3.1.3.7), encoded by bcae:A4V03_06630 or dat:HRM2_10850 or alq:C7Y71_011075.
- N-Acetylmuramoyl-Ala + H2O <-> N-Acetyl-D-muramoate + L-Alanine in the cytosol. N-Acetylmuramoyl-Ala amidohydrolase (EC 3.5.1.28), encoded by pcag:NCTC12856_00479 or ppe:PEPE_0453 or bmyc:DJ92_2285 or afd:Alfi_0779 or alq:C7Y71_010670 or asf:SFBM_0237 or cfm:BJL90_03590 or psky:A6B44_07625 or lys:LBYS11_15145 or srq:SR187_6300 or clac:EG342_09685 or roc:HF520_02550 or ssr:SALIVB_1124.
- 0.5 L-Alanine + 0.25 L-Arginine + 0.5 L-Asparagine + 0.5 L-Aspartate + 0.05 L-Cysteine + 0.25 L-Glutamine + 0.5 L-Glutamate + 0.5 Glycine + 0.05 L-Histidine + 0.5 L-Isoleucine + 0.5 L-Leucine + 0.5 L-Lysine + 0.25 L-Methionine + 0.5 L-Phenylalanine + 0.25 L-Proline + 0.5 L-Serine + 0.5 L-Threonine + 0.05 L-Tryptophan + 0.25 L-Tyrosine + 0.5 L-Valine + H2O + 20 ATP -> Protein biosynthesis + 20 ADP + 20 Phosphate in the cytosol. Protein biosynthesis, no gene assigned.
- 0.4 Protein biosynthesis + 0.15 RNA transcription + 0.05 DNA replication + 0.05 Lipid + 0.2 Cell Wall polymer + 0.2 Cofactor Pool + 20 H2O + 20 ATP -> Biomass + 20 ADP + 20 Phosphate in the cytosol. Biomass Reaction, no gene assigned.
- 2 GTP <-> 2 PPi + cdiGMP + 2 H+ in the cytosol. Pled (EC 2.7.7.65), encoded by mes:Meso_1348 or mzi:HWN40_06070 or mzi:HWN40_09105 or tjr:TherJR_1765 or sbx:CA265_01480 or mpur:MARPU_09760.
- H2O + cdiGMP <-> 5'-Phosphoguanylyl(3'->5')guanosine + H+ in the cytosol. Phosphodiesterase (Misleading) (EC 3.1.4.52), encoded by vcl:VCLMA_A1440.
- D-Glucuronyl-N-acetyl-1,3-beta-D-galactosaminylproteoglycan + UDP-N-acetyl-D-galactosamine <-> N-Acetyl-beta-D-galactosaminyl-1,4-beta-D-glucuronyl-N-acetyl-1,3- beta-D-galactosaminylproteoglycan + UDP in the cytosol. Udp-N-Acetyl-D-Galactosamine:D-Glucuronyl-N-Acetyl-1,3-Beta-D-Galactosaminylproteoglycan Beta-1,4-N-Acetylgalactosaminyltransferase (EC 2.4.1.175), encoded by fbl:Fbal_0446.
- 4 Cytochrome c2+ + O2 + 4 H+ <-> 4 Cytochrome c3+ + 2 H2O in the cytosol. Cytochrome C Oxidase (EC 1.7.2.1, 1.9.3.1), encoded by bxb:DR64_1849 or hhy:Halhy_4875.
- 3 O2 + 12 H+ + 4 Cytochrome c2+ <-> 6 H2O + 4 Cytochrome c3+ in the cytosol. Ferrocytochrome C Oxygen Oxidoreductase, no gene assigned.
- Adenylylselenate + ATP <-> 3'-Phosphoadenylylselenate + ADP + H+ in the cytosol. ATP:adenylylsulfate 3'-phosphotransferase (EC 2.7.1.25), encoded by bvu:BVU_0418 or cdq:BOQ54_18705 or age:AA314_06455 or bomb:GT348_07960 or bsym:CIT39_26695 or aar:Acear_2132 or apb:SAR116_1532 or bbt:BBta_6984.
- ATP + D-Fructose <-> D-fructose-6-phosphate + ADP + H+ in the cytosol. Fructokinase (EC 2.7.1.1, 2.7.1.4), encoded by bsa:Bacsa_2839.
- Starch <-> Dextrin in the cytosol. Alpha-Amylase, Amy3, Putative / 1,4-Alpha-D-Glucan Glucanohydrolase, Putative (EC 3.2.1.1), encoded by alq:C7Y71_001305 or gjf:M493_03685 or poc:NCTC13071_00310.
- H2S2O3 + O-Acetyl-L-serine + trdrd <-> Sulfite + Acetate + H+ + L-Cysteine + trdox in the cytosol. O3-Acetyl-L-serine acetate-lyase (adding hydrogen sulfide) (EC 2.5.1.47, 2.5.1.49), encoded by pdi:BDI_2552 or pary:A4V02_01660 or pfla:Pflav_073950.
- 3 H2O + NADP + H2S <-> NADPH + 5 H+ + Sulfite in the cytosol. Hydrogen Sulfide Nadp Oxidoreductase, encoded by sse:Ssed_3767 or rpc:RPC_0660 or pfib:PI93_013605.
- 2 Reducedferredoxin + 2 H+ <-> 2 Oxidizedferredoxin + H2 in the cytosol. (FeFe)-hydrogenase (EC 1.12.7.2, 1.12.99.-), encoded by mfo:Metfor_0144 or atm:ANT_22050.
- Succinyl-CoA + CO2 + H+ + Reducedferredoxin <-> CoA + 2-Oxoglutarate + Oxidizedferredoxin in the cytosol. 2-oxoglutarate synthase (EC 1.2.7.3), encoded by peo:AS203_09520 or bfr:BF1646 or bis:DXK01_019405 or alq:C7Y71_011770.
- NADP + 2 H+ + Oxalosuccinate <-> NADPH + CO2 + 2-Oxoglutarate in the cytosol. Oxalosuccinate Carboxy-Lyase (2-Oxoglutarate-Forming) (EC 1.1.1.42), no gene assigned.
- Isopentenyldiphosphate + DMAPP + H2 <-> neryl diphosphate + PPi + 4 H+ in the cytosol. RXN-11289, no gene assigned.
- neryl diphosphate + 3 H+ <-> neryl cation + PPi in the cytosol. RXN-11280, no gene assigned.
- neryl cation <-> alpha-terpinyl cation + H2 in the cytosol. RXN-11281, no gene assigned.
- 8 ferredoxin (reduced) 2[4Fe-4S] + 32 H2O + 32 ATP + N2 <-> 8 ferredoxin (oxidized) 2[4Fe-4S] + 32 ADP + 32 Phosphate + 2 NH3 + 22 H+ + H2 in the cytosol. nitrogenase, no gene assigned.
- 1,2-Dihydroxy-1,2-dihydrophenylacetyl-CoA + 2 H2O + CoA <-> Acetyl-CoA + H+ + (3S)-3-Hydroxyadipyl-CoA + H2 in the cytosol. 1,2-Dihydroxy-1,2-dihydrophenylacetyl-CoA Hydratase/Isomerase/Ketothiolase complex, no gene assigned.
- L-2-Amino-4-(hydroxymethylphosphinyl)butanoate + Acetyl-CoA <-> N-Acetylphinothricin + CoA + H+ in the cytosol. acetyl-CoA:phosphinothricin N-acetyltransferase (EC 2.3.1.183), encoded by sxi:SXIM_43020.
- Tetradecenoyl-CoA + 6 H2O + 6 NAD + NADPH + 6 O2 + 6 CoA <-> 6 NADH + NADP + 7 Acetyl-CoA + 6 H2O2 + 6 H+ in the cytosol. fatty acid oxidation (double bonds on even num. carbon), peroxisomal, no gene assigned.
- 6 NADPH + Acetyl-CoA + 8 H+ + 3 Malonyl-CoA -> 2 H2O + 6 NADP + 4 CoA + 3 CO2 + octanoate in the cytosol. fatty acid synthase (n-C8:0), lumped reaction, no gene assigned.
- 8 H2O + 8 NAD + 7 O2 + 8 CoA + Octadecenoyl-CoA <-> 8 NADH + 9 Acetyl-CoA + 7 H2O2 + 9 H+ in the cytosol. Fatty acid oxidation (double bond on odd num. carbon), peroxisomal, no gene assigned.
- 0.005 K+ + 0.005 BIOT + 0.005 PAN + 0.005 Pyridoxol + 0.005 Folate + 0.005 Nicotinamide + 0.005 ABEE + 0.005 Riboflavin + 0.005 Thiamin + 0.005 Co2+ + 0.005 Mn2+ + 0.005 Mg + 0.005 Na+ + 0.005 Ca2+ + 0.005 Fe2+ + 0.005 Cl- + 0.005 Acetyl-CoA + 0.0005 CoA + 0.0005 FAD + 0.005 NAD + 0.005 NADH + 0.005 NADP + 0.005 NADPH + 0.005 ATP + 0.005 ADP + 0.5 Phosphate + 0.005 PPi + 0.005 GTP + 0.005 GDP -> Cofactor Pool in the cytosol. Cofactor Pool, no gene assigned.
- H2O + 7 ATP + 14 NADPH + 8 Acetyl-CoA + 6 H+ -> 14 NADP + 7 ADP + 7 Phosphate + 8 CoA + Palmitate in the cytosol. FA_Synth, no gene assigned.
- 2-hexadecanoyl-sn-glycerol 3-phosphate + H2O <-> 2 H+ + Glycerol-3-phosphate + Palmitate in the cytosol. Lysophospholipase L2 (2-acylglycerophosphotidate, n-C16:0) (EC 3.1.1.5), no gene assigned.
- Glycerol-3-phosphate + Myristoyl-CoA <-> CoA + 1-tetradecanoyl-sn-glycerol 3-phosphate in the cytosol. myristoyl-glycerol-3-phosphate O-acyltransferase (EC 2.3.1.15), no gene assigned.
- 1-tetradecanoyl-sn-glycerol 3-phosphate + H+ + Myristoyl-CoA <-> CoA + 1,2-ditetradecanoyl-sn-glycerol 3-phosphate in the cytosol. myristoyl-1-acylglycerol-3-phosphate O-acyltransferase (EC 2.3.1.51), no gene assigned.
- 1,2-Diacyl-sn-glycerol ditetradecanoyl + ATP <-> 1,2-ditetradecanoyl-sn-glycerol 3-phosphate + ADP in the cytosol. diacylglycerol kinase (n-C14:0) (EC 2.7.1.107), no gene assigned.
- CDP-1,2-ditetradecanoylglycerol + H2O <-> CMP + H+ + 1,2-ditetradecanoyl-sn-glycerol 3-phosphate in the cytosol. CDP-Diacylglycerol pyrophostatase (n-C14:0) (EC 3.6.1.26), no gene assigned.
- Glycerol-3-phosphate + ALPHA-D-GLUCOSE <-> D-glucose-6-phosphate + Glycerol in the cytosol. Sn Glycerol 3 Phosphate D Glucose 6 Phosphotransferase, no gene assigned.
- 2 Phosphatidylglycerol dioctadecanoyl <-> Glycerol + cardiolipin tetraoctadecanoyl in the cytosol. cardiolipin synthase (periplasmic, n-C18:0), no gene assigned.
- cardiolipin tetraoctadecanoyl + H2O <-> 1,2-dioctadecanoyl-sn-glycerol 3-phosphate + Phosphatidylglycerol dioctadecanoyl in the cytosol. cardiolipin hydrolase (periplasm, n-C18:0), no gene assigned.
- H+ + strcoa + 1-octadecanoyl-sn-glycerol 3-phosphate <-> CoA + 1,2-dioctadecanoyl-sn-glycerol 3-phosphate in the cytosol. stearoyl-1-acylglycerol-3-phosphate O-acyltransferase (EC 2.3.1.51), no gene assigned.
- 0.005 Phosphatidylglycerophosphate ditetradecanoyl + 0.005 Diglucosyl-1,2 dimyristoylglycerol + 0.005 Phosphatidylglycerophosphate dihexadecanoyl + 0.005 Phosphatidylglycerol dioctadecanoyl + 0.005 Diglucosyl-1,2 dipalmitoylglycerol + 0.005 Monoglucosyl-1,2 dipalmitoylglycerol + 0.005 Monoglucosyl-1,2 dimyristoylglycerol -> Lipid in the cytosol. Lipid composition, no gene assigned.
- CDP-1,2-dihexadecanoylglycerol + Glycerol-3-phosphate <-> Phosphatidylglycerophosphate dihexadecanoyl + CMP in the cytosol. Phosphatidylglycerol synthase (n-C16:0) (EC 2.7.8.5), no gene assigned.
- Glycerol-3-phosphate + CDP-1,2-ditetradecanoylglycerol <-> CMP + Phosphatidylglycerophosphate ditetradecanoyl in the cytosol. Phosphatidylglycerol synthase (n-C14:0) (EC 2.7.8.5), no gene assigned.
- 1,2-dihexadecanoyl-sn-glycerol 3-phosphate + H2O <-> H+ + Palmitate + 2-hexadecanoyl-sn-glycerol 3-phosphate in the cytosol. Phospholipase A1 (phosphatidate, n-C16:0) (periplasm) (EC 3.1.1.32), no gene assigned.
- O2 + Phenylacetyl-CoA + H2 <-> 1,2-Dihydroxy-1,2-dihydrophenylacetyl-CoA in the cytosol. Phenylacetyl-CoA oxygenase/reductase, no gene assigned.
- 40 H2O + 40 ATP + N2 + 12 Reduced-ferredoxins <-> 40 ADP + 40 Phosphate + 2 NH3 + 26 H+ + 3 H2 + 12 Oxidized-ferredoxins in the cytosol. rxn41598_c (EC 1.18.6.2), no gene assigned.
- CoA + Phenylpyruvate + 2 ferredoxin (oxidized) 2[4Fe-4S] <-> CO2 + H+ + Phenylacetyl-CoA + 2 ferredoxin (reduced) 2[4Fe-4S] in the cytosol. indolepyruvate ferredoxin oxidoreductase (phenylpyvurate), no gene assigned.
- alpha-terpinyl cation <-> (-)-beta-Phellandrene + H+ in the cytosol. RXN-11287, no gene assigned.
- H2O + 2 NAD + L-Histidinol <-> 2 NADH + 3 H+ + L-Histidine in the cytosol. Histidinol dehydrogenase (EC 1.1.1.23), encoded by tpi:TREPR_3204 or dun:FDZ78_11475.
- 37 1-4-Dihydroxy-2-naphthoate + 14 Farnesylfarnesylgeraniol <-> 27 CO2 + 14 PPi + 135 H+ + 47 2dmmq7 in the cytosol. R05617_c, encoded by bcae:A4V03_13015.
- H2O + Melibiose <-> Galactose + ALPHA-D-GLUCOSE in the cytosol. Melibiose Galactohydrolase (Glc-A), encoded by pfus:ADJ77_05440 or fgg:FSB75_00495 or pmz:HMPREF0659_A6322.
- Galactose + D-Glucose -> LACT + H2O in the cytosol. B-Galactosidase (EC 3.2.1.108, 3.2.1.23), encoded by orh:Ornrh_0591 or alq:C7Y71_008085 or alus:STSP2_02551 or alq:C7Y71_005080 or alus:STSP2_02529 or pgn:PGN_1045 or alq:C7Y71_001420.
- 2-Hydroxyethyl-ThPP + Pyruvate <-> TPP + (2S)-2-hydroxy-2-methyl-3-oxobutanoate in the cytosol. (S)-2-Acetolactate pyruvate-lyase (carboxylating) (EC 2.2.1.6), encoded by alq:C7Y71_010905 or alq:C7Y71_010910.
- 2-Oxobutyrate + 2-Hydroxyethyl-ThPP <-> TPP + 2-Aceto-2-hydroxybutanoate in the cytosol. (S)-2-Aceto-2-hydroxybutanoate pyruvate-lyase (carboxylating) (EC 2.2.1.6), encoded by alq:C7Y71_010905 or alq:C7Y71_010910.
- Pyruvate + 2-Hydroxyethyl-ThPP <-> TPP + ALCTT in the cytosol. 2-Acetolactate pyruvate-lyase (carboxylating) (EC 2.2.1.6), encoded by alq:C7Y71_010905 or alq:C7Y71_010910.
- NAD + 4-(Phosphonooxy)-threonine -> NADH + CO2 + 3-Amino-2-oxopropyl phosphate in the cytosol. 4-(phosphonooxy)threonine:NAD oxidoreductase (EC 1.1.1.262), encoded by rhj:HZY79_12550 or bcac:CGC64_08185.
- Dihydrolipoamide + NAD <-> Lipoamide + NADH + H+ in the cytosol. Dihydrolipoamide Dehydrogenase (EC 1.8.1.4), encoded by sff:FOB90_01530.
- H+ + 3-Methyl-2-oxobutanoate + Lipoamide -> S-(2-Methylpropionyl)-dihydrolipoamide + CO2 in the cytosol. 3-Methyl-2-Oxobutanoate:Lipoamide Oxidoreductase(Decarboxylating And Acceptor-2-Methylpropanoylating) (EC 1.2.4.4), encoded by stq:Spith_2022.
- 2-Oxo-3-methylvalerate + H+ + Lipoamide <-> S-(2-Methylbutanoyl)-dihydrolipoamide + CO2 in the cytosol. 2-oxoisovalerate dehydrogenase, putative / 3-methyl-2-oxobutanoate dehydrogenase, putative / branched-chain alpha-keto acid dehydrogenase E1 alpha subunit, putative (EC 1.2.4.4), encoded by stq:Spith_2022.
- H+ + 5 PRPP + 3 Quinolinate -> 13 CO + 6 PPi + 3 Nicotinate ribonucleotide in the cytosol. Nicotinate Nucleotide Pyrophosphate Phosphoribosyltransferase Carboxylating, encoded by pru:PRU_0740.
- Base Q + tRNA guanine <-> tRNA queuine + Guanine in the cytosol. tRNA-guanine:queuine tRNA-ribosyltransferase (EC 2.4.2.29), encoded by psf:PSE_3210 or alq:C7Y71_001560.
- Purine + Ribose 1-phosphate -> Nebularine + Phosphate in the cytosol. Purine-Nucleoside:Phosphate Ribosyltransferase (EC 2.4.2.1), encoded by alq:C7Y71_005190.
- UDP-L-arabinofuranose <-> UDP-L-arabinose in the cytosol. Os03g0599800 protein (EC 5.4.99.30), encoded by bdo:EL88_24515.
- dTDPglucose <-> dTDP-galactose in the cytosol. dTDPglucose 4-epimerase (EC 5.1.3.2), encoded by alq:C7Y71_001545 or bvs:BARVI_07710.
- H2O + ATP + Selenomethionine <-> Se-Adenosylselenomethionine + Phosphate + PPi + H+ in the cytosol. Atp:L-Selenomethione S-Adenosyltransferase (EC 2.5.1.6), encoded by alq:C7Y71_006310.
- Monocarboxylic acid amide + H2O <-> NH3 + Carboxylic acid in the cytosol. Monocarboxylic acid amide amidohydrolase (EC 3.5.1.4), encoded by lagg:B0E33_10030.
- H2O + NAD + UDP-glucose -> NADH + 4 H+ + UDPglucuronate in the cytosol. Udp Glucose Nad 6 Oxidoreductase, encoded by boa:Bovatus_01131 or buy:D8S85_13710.
- N-Acetyl-beta-D-galactosaminyl-(1->4)-beta-D- glucuronosylproteoglycan + UDPglucuronate <-> beta-D-Glucuronosyl-(1->3)-N-acetyl-beta-D-galactosaminyl-(1->4)- beta-D-glucuronosylproteoglycan + UDP in the cytosol. Alpha-D-Glucuronate:N-Acetyl-Beta-D-Galactosaminyl-(1->4)-Beta-D-Glucuronosyl-Proteoglycan 3-Beta-Glucuronosyltransferase (EC 2.4.1.226), encoded by fbl:Fbal_0446.
- tRNA with a 3' cytidine + CTP <-> tRNA with a 3' CC + PPi + H+ in the cytosol. CTP:tRNA cytidylyltransferase (EC 2.7.7.72), encoded by gfo:GFO_2283.
- tRNA with a 3' CC + ATP <-> tRNA with a 3' CCA end + PPi + H+ in the cytosol. ATP:tRNA adenylyltransferase (EC 2.7.7.72), encoded by gfo:GFO_2283.
- tRNA uridine + C15812 + ATP <-> tRNA containing s2U + C15811 + PPi + AMP in the cytosol. [enzyme]-S-sulfanylcysteine:tRNA-uridine sulfurtransferase(ATP-hydrolysing) (EC 2.8.1.4), encoded by bvu:BVU_0403.
- N-Acetyl-D-hexosamine + ATP <-> 2-acetamido-2-deoxy-1-O-phosphonato-alpha-D-glucopyranose + ADP + H+ in the cytosol. ATP:N-acetyl-D-hexosamine 1-phosphotransferase (EC 2.7.1.162), encoded by arca:HC352_08700.
- ATP + N-Acetyl-beta-D-glucosamine <-> 2-acetamido-2-deoxy-1-O-phosphonato-alpha-D-glucopyranose + ADP + H+ in the cytosol. ATP:N-acetyl-D-glucosamine 1-phosphotransferase (EC 2.7.1.162), encoded by rva:Rvan_3095 or pmz:HMPREF0659_A5818.
- Acyl-[acyl-carrier protein] + NADP <-> trans-2,3-Dehydroacyl-[acyl-carrier protein] + NADPH + H+ in the cytosol. 1.3.1.10-RXN (EC 1.3.1.104, 1.3.1.39), encoded by pro:HMPREF0669_01720.
- Undecaprenyl phosphate alpha-L-Ara4N + kdo2-lipid a <-> alpha-Kdo-(2->4)-alpha-Kdo-(2->6)-[4-P-L-Ara4N]-lipid A + (2Z,6Z,10Z,14Z,18Z,22Z,26Z,30Z,34E,38E)-3,7,11,15,19,23,27,31,35,39,43-undecamethyltetratetraconta-2,6,10,14,18,22,26,30,34,38,42-undecaen-1-yl phosphate in the cytosol. 4-amino-4-deoxy-alpha-L-arabinopyranosyl ditrans,octacis-undecaprenyl phosphate:KDO2-lipid A 4-amino-4-deoxy-alpha-L-arabinopyranosyltransferase (EC 2.4.2.43), encoded by tgr:Tgr7_3093.
- (2Z,6Z,10Z,14Z,18Z,22Z,26Z,30Z,34E,38E)-3,7,11,15,19,23,27,31,35,39,43-undecamethyltetratetraconta-2,6,10,14,18,22,26,30,34,38,42-undecaen-1-yl phosphate + UDP-glucose <-> alpha-D-Glucopyranosyl-diphospho-ditrans,octacis-undecaprenol + UMP in the cytosol. UDP-glucose:ditrans,octacis-undecaprenyl-phosphate glucose phosphotransferase (EC 2.7.8.31), encoded by pbor:BSF38_00473 or btho:Btheta7330_02882.
- Lipid IV(A) + Undecaprenyl phosphate alpha-L-Ara4N <-> Lipid IIA + (2Z,6Z,10Z,14Z,18Z,22Z,26Z,30Z,34E,38E)-3,7,11,15,19,23,27,31,35,39,43-undecamethyltetratetraconta-2,6,10,14,18,22,26,30,34,38,42-undecaen-1-yl phosphate in the cytosol. Undecaprenyl Phosphate-Alpha-L-Ara4N Transferase (EC 2.4.2.43), encoded by tgr:Tgr7_3093.
- kdo2-lipid iva + Undecaprenyl phosphate alpha-L-Ara4N <-> 4'-alpha-L-Ara4N-alpha-KDO-(2->4)-alpha-KDO-(2->6)-lipid IVA + (2Z,6Z,10Z,14Z,18Z,22Z,26Z,30Z,34E,38E)-3,7,11,15,19,23,27,31,35,39,43-undecamethyltetratetraconta-2,6,10,14,18,22,26,30,34,38,42-undecaen-1-yl phosphate in the cytosol. Undecaprenyl Phosphate-Alpha-L-Ara4N Transferase (EC 2.4.2.43), encoded by tgr:Tgr7_3093.
- Citrate <-> Isocitrate in the cytosol. Aconitate Hydratase, Glyoxysome (EC 4.2.1.3), encoded by hyf:DTO96_101282 or bvu:BVU_1959.
- Fenchyl alcohol + NADP + H+ <-> (R)-(+)-Citronellal + NADPH in the cytosol. alcohol dehydrogenase [NAD(P)+] (EC 1.1.1.71), no gene assigned.
- H2O + NAD + (R)-(+)-Citronellal <-> NADH + Decanoate in the cytosol. Aldehyde Dehydrogenase [Nad(P)+] (EC 1.2.1.5), no gene assigned.
- O2 + 2 Nitrite -> 2 H+ + 2 Nitrate in the cytosol. nitrite oxidase, no gene assigned.
- 1,2-Diacyl-sn-glycerol dihexadecanoyl + UDP-glucose <-> UDP + Monoglucosyl-1,2 dipalmitoylglycerol in the cytosol. palmitoyl-UDP-glucosyltransferase (monoglucosyl), no gene assigned.
- Monoglucosyl-1,2 dipalmitoylglycerol + UDP-glucose <-> Diglucosyl-1,2 dipalmitoylglycerol + UDP in the cytosol. palmitoyl-UDP-glucosyltransferase (diglucosyl), no gene assigned.
- 0.5 CTP + 0.5 UTP + 2 ATP + 0.5 GTP + H2O -> RNA transcription + 2 ADP + 2 Phosphate + PPi in the cytosol. RNA transcription, no gene assigned.
- UDP-glucose + 1,2-Diacyl-sn-glycerol ditetradecanoyl <-> Monoglucosyl-1,2 dimyristoylglycerol + UDP in the cytosol. myristoyl-UDP-glucosyltransferase (monoglucosyl), no gene assigned.
- UDP-glucose + Monoglucosyl-1,2 dimyristoylglycerol <-> UDP + Diglucosyl-1,2 dimyristoylglycerol in the cytosol. myristoyl-UDP-glucosyltransferase (diglucosyl), no gene assigned.
- NADPH + O2 + 2 H+ + strcoa <-> Octadecenoyl-CoA + 2 H2O + NADP in the cytosol. stearoyl-CoA desaturase (n-C18:0CoA -> n-C18:1CoA), no gene assigned.
- N-Acetyl-beta-D-mannosaminyl-1,4-N-acetyl-D- glucosaminyldiphosphoundecaprenol + CDPglycerol -> Teichoic acid + CMP in the cytosol. Teichoic acid biosynthesis, no gene assigned.
- 1.5 generic peptidoglycan (mass) + 0.05 Teichoic acid -> Cell Wall polymer in the cytosol. Gram positive cell wall biosynthesis, no gene assigned.
- ProtoporphyrinogenIX <-> 6 H+ + Protoporphyrin in the cytosol. protoporphyrinogen oxidase anaerobic, no gene assigned.
- 3 Fumarate + ProtoporphyrinogenIX <-> 3 Succinate + Protoporphyrin in the cytosol. protoporphyrinogen oxidase (anaerobic) (EC 1.3.3.4), no gene assigned.
- NADH-P-OR-NOP + O2 + 2 H+ + ABEE <-> p-Aminophenol + NAD(P)+ + H2O + CO2 in the cytosol. 4-Aminobenzoate Hydroxylase (EC 1.14.13.27), no gene assigned.
- GTP + H+ + dTMP <-> GDP + dTDP in the cytosol. rxn47401_c, no gene assigned.
- ATP + Deoxycytidine -> H+ + dCMP + dGDP in the cytosol. Deoxycytidine kinase (EC 2.7.1.74), no gene assigned.
- dATP + 0.5 dCTP + TTP + 0.5 dGTP + 4 ATP + H2O -> DNA replication + 4 ADP + 4 Phosphate + PPi in the cytosol. DNA replication, no gene assigned.
- NADPH + O2 + 2 H+ + Myristoyl-CoA <-> 2 H2O + NADP + Tetradecenoyl-CoA in the cytosol. Myristicoyl-CoA desaturase (n-C14:0CoA -> n-C14:1CoA), no gene assigned.
- ATP + 1,2-Diacyl-sn-glycerol dihexadecanoyl <-> ADP + 1,2-dihexadecanoyl-sn-glycerol 3-phosphate in the cytosol. diacylglycerol kinase (n-C16:0) (EC 2.7.1.107), no gene assigned.
- CDP-1,2-dihexadecanoylglycerol + H2O <-> CMP + H+ + 1,2-dihexadecanoyl-sn-glycerol 3-phosphate in the cytosol. CDP-Diacylglycerol pyrophostatase (n-C16:0) (EC 3.6.1.26), no gene assigned.
- Undecaprenyl-diphospho-N-acetylmuramoyl-(N-acetylglucosamine)-L-alanyl-gamma-D-glutamyl-L-lysyl-D-alanyl-D-alanine + Undecaprenyl-diphospho-N-acetylmuramoyl--N-acetylglucosamine-L-ala-D-glu-meso-2-6-diaminopimeloyl-D-ala-D-ala + 4 ATP + H2O -> generic peptidoglycan (mass) + Bactoprenyl diphosphate + 0.5 D-Alanine + 4 ADP + 4 Phosphate in the cytosol. Peptidoglycan synthesis, no gene assigned.
- UTP + Sedoheptulose7-phosphate <-> UDP + H+ + Sedoheptulose 1,7-bisphosphate in the cytosol. UTP:Sedoheptulose 7-phosphate 1-phosphotransferase (EC 2.7.1.11), no gene assigned.
- H2O [extracellular] + ATP [cytosol] + 2 K+ [extracellular] + 3 Na+ [extracellular] <-> ADP [cytosol] + Phosphate [cytosol] + H+ [cytosol] + 2 K+ [cytosol] + 3 Na+ [cytosol]. Sodium Pump (EC 3.6.3.9, 7.2.2.l), no gene assigned.
- [Protein]-L-serine + UDP-N-acetylglucosamine <-> [Protein]-3-O-(N-acetyl-D-glucosaminyl)-L-serine + UDP in the cytosol. UDP-N-acetyl-D-glucosamine:protein-O-beta-N-acetyl-D-glucosaminyl transferase (EC 2.4.1.255), encoded by kma:B9H00_16455 or boh:AKI39_10420 or mana:MAMMFC1_02625.
- H2O + [Protein]-3-O-(N-acetyl-D-glucosaminyl)-L-serine <-> N-Acetyl-beta-D-glucosamine + [Protein]-L-serine in the cytosol. [protein]-3-O-(N-acetyl-D-glucosaminyl)-L-serine N-acetylglucosaminyl hydrolase (EC 3.2.1.169), no gene assigned.